Pentose phosphate pathway in an organism or community that the file does not name
Subsystem of 1496.2554.PATRIC.KEGGprot.bhi (csbl/cdifficile_diet_interactions), a genome-scale metabolic model of an organism or community that the file does not name. It holds 16 reactions and 32 genes.
The model file names no subsystems; reactions are grouped by the subsystem or pathway that their identifiers have in BiGG, VMH, KEGG or MetaCyc, so a group may be only a fragment of its pathway.
Gene identifiers with a prefix, such as ast:Asulf_00165, appear to be sequence matches in KEGG and can belong to other species.

reaction | equation | compartment | EC | gene rule | PMID
D-Arabino-Hex-3-Ulose-6-Phosphate Isomerase | D-arabino-6-Phospho-hex-3-ulose <-> 6-O-phosphonato-beta-D-fructofuranose | cytosol | 5.3.1.27 | ast:Asulf_00165 or mfv:Mfer_1158 | -
D-Fructose 6-phosphate:D-glyceraldehyde-3-phosphate glycolaldehyde transferase | D-Xylulose5-phosphate + D-Erythrose4-phosphate <-> Glyceraldehyde3-phosphate + 6-O-phosphonato-beta-D-fructofuranose | cytosol | 2.2.1.1 | rfa:A3L23_04943 or cdf:CD630_34590 or cdf:CD630_23210 or apv:Apar_0129 or cdf:CD630_23220 or cdf:CD630_34600 | -
Transaldolase | Glyceraldehyde3-phosphate + Sedoheptulose7-phosphate <-> D-fructose-6-phosphate + D-Erythrose4-phosphate | cytosol | 2.2.1.2 | jeh:EJN90_09355 or cdf:CD630_23290 or pbq:C3V37_00130 | -
Transketolase | D-Xylulose5-phosphate + alpha-D-Ribose 5-phosphate <-> Glyceraldehyde3-phosphate + Sedoheptulose7-phosphate | cytosol | 2.2.1.1 | rfa:A3L23_04943 or cdf:CD630_34590 or cdf:CD630_23210 or apv:Apar_0129 or cdf:CD630_23220 or cdf:CD630_34600 | -
2-Deoxy-D-Ribose-5-Phosphate Acetaldehyde-Lyase (D-Glyceraldehyde-3-Phosphate-Forming) | deoxyribose-5-phosphate <-> Acetaldehyde + Glyceraldehyde3-phosphate | cytosol | 4.1.2.4 | cdf:CD630_15020 | -
2-Dehydro-3-Deoxy-D-Gluconate-6-Phosphate D-Glyceraldehyde-3-Phosphate-Lyase | 2-Keto-3-deoxy-6-phosphogluconate <-> Pyruvate + Glyceraldehyde3-phosphate | cytosol | 4.1.2.-, 4.1.2.14 | cdf:CD630_36260 or str:Sterm_0677 | -
Phosphoglucomutase | Ribose 1-phosphate <-> alpha-D-Ribose 5-phosphate | cytosol | 5.4.2.2, 5.4.2.7 | cdf:CD630_15770 or cdc:CD196_1083 or salx:SALLE_v1c03860 or cdf:CD630_27800 | -
2-Deoxy-D-ribose 1-phosphate 1,5-phosphomutase | deoxyribose-1-phosphate <-> deoxyribose-5-phosphate | cytosol | 5.4.2.7 | cdc:CD196_1083 | -
Deoxyribokinase | ADP + H+ + deoxyribose-5-phosphate <-> Thyminose + ATP | cytosol | 2.7.1.15 | mbj:KQ51_01759 or cdc:CD196_0315 or pvl:AOB99_08105 | -
Ribokinase | D-Ribose + ATP <-> ADP + H+ + ribose-5-phosphate | cytosol | 2.7.1.15 | mbj:KQ51_01759 or cdc:CD196_0315 or pvl:AOB99_08105 | -
5-phosphoribose pyrophosphorylase | ATP + ribose-5-phosphate <-> PRPP + AMP + H+ | cytosol | 2.7.6.1 | cdf:CD630_35140 | -
5-phosphoribose isomerase | ribose-5-phosphate <-> D-Ribulose5-phosphate | cytosol | 5.3.1.6 | hor:Hore_17930 or cdf:CD630_34800 or cdf:CD630_23200 | -
Erythrose-4-Phosphate Epimerase | D-Ribulose5-phosphate <-> D-Xylulose5-phosphate | cytosol | 5.1.3.1 | cdf:CD630_25750 or ciu:G4D55_19145 or cdf:CD630_23190 | -
Phosphogluconate Dehydrogenase (Decarboxylating) | 6-Phospho-D-gluconate + NADP <-> NADPH + CO2 + D-Ribulose5-phosphate | cytosol | 1.1.1.351, 1.1.1.44 | mkr:MKOR_00050 | -
ATP:(R)-glycerate 2-phosphotransferase | ATP + Glycerate <-> 2-Phospho-D-glycerate + ADP + H+ | cytosol | 2.7.1.-, 2.7.1.165, 2.7.1.31 | caer:CSV91_07250 or cdc:CD196_2876 | -
ATP:2-dehydro-3-deoxy-D-gluconate 6-phosphotransferase | ATP + 2-keto-3-deoxygluconate <-> 2-Dehydro-3-deoxy-D-galactonate 6-phosphate + ADP + H+ | cytosol | 2.7.1.45 | cdc:CD196_3453 | -

Genes: jeh:EJN90_09355, cdf:CD630_23290, pbq:C3V37_00130, rfa:A3L23_04943, cdf:CD630_34590, cdf:CD630_23210, apv:Apar_0129, cdf:CD630_23220, cdf:CD630_34600, ast:Asulf_00165, mfv:Mfer_1158, cdf:CD630_35140, cdf:CD630_15770, cdc:CD196_1083, salx:SALLE_v1c03860, cdf:CD630_27800, cdf:CD630_25750, ciu:G4D55_19145, cdf:CD630_23190, mbj:KQ51_01759, cdc:CD196_0315, pvl:AOB99_08105, caer:CSV91_07250, cdc:CD196_2876, cdf:CD630_15020, hor:Hore_17930, cdf:CD630_34800, cdf:CD630_23200, cdc:CD196_3453, mkr:MKOR_00050, cdf:CD630_36260, str:Sterm_0677